One subsystem of Pseudomonas_fluorescens_Pf-5_SEED_model (yw595/SEED), a genome-scale metabolic model of Pseudomonas fluorescens: 25 reactions and 52 genes.
The model file names no subsystems; reactions are grouped by the subsystem or pathway that their identifiers have in BiGG, VMH, KEGG or MetaCyc, so a group may be only a fragment of its pathway.

- H2O + O2 + Sarcosine → H2O2 + Glycine + Formaldehyde in the cytosol. Sarcosine:oxygen oxidoreductase (demethylating) (EC 1.5.3.1), encoded by peg.515 and peg.5837 and peg.5839.
- L-Threonine ⇌ Glycine + Acetaldehyde in the cytosol. L-Threonine acetaldehyde-lyase (EC 4.1.2.5), encoded by (peg.5842) or (peg.4608).
- H2O + Glycine + 5-10-Methylenetetrahydrofolate ⇌ L-Serine + Tetrahydrofolate in the cytosol. 5,10-Methylenetetrahydrofolate:glycine hydroxymethyltransferase (EC 2.1.2.1), encoded by (peg.5840) or (peg.5458) or (peg.5148).
- L-Serine → NH3 + Pyruvate in the cytosol. L-serine ammonia-lyase (EC 4.3.1.15), encoded by (peg.4748) or (peg.5873) or (peg.1005).
- L-Serine + Indoleglycerol phosphate ⇌ H2O + L-Tryptophan + Glyceraldehyde3-phosphate in the cytosol. L-Serine hydro-lyase (adding indoleglycerol-phosphate) (EC 4.2.1.20), encoded by peg.37 and peg.38.
- Tetrahydrofolate + S-Aminomethyldihydrolipoylprotein → NH3 + 5-10-Methylenetetrahydrofolate + Dihydrolipolprotein in the cytosol. S-aminomethyldihydrolipoylprotein:(6S)-tetrahydrofolate (EC 2.1.2.10), encoded by (peg.4746 and peg.4749 and peg.6078 and peg.6079) or (peg.4746 and peg.4749) or (peg.6078 and peg.6079).
- NAD + Dihydrolipolprotein ⇌ NADH + H+ + Lipoylprotein in the cytosol. dihydrolipoylprotein:NAD+ oxidoreductase (EC 1.8.1.4), encoded by (peg.4746 and peg.4747) or (peg.6076 and peg.6078) or (peg.274).
- Glycine + H+ + Lipoylprotein → CO2 + S-Aminomethyldihydrolipoylprotein in the cytosol. glycine:lipoylprotein oxidoreductase (decarboxylating and (EC 1.4.4.2), encoded by (peg.4747) or (peg.6076).
- H2O + O2 + Glycine → NH3 + H2O2 + Glyoxalate in the cytosol. Aminoacetic acid:oxygen oxidoreductase (deaminating) (EC 1.4.3.3), encoded by (peg.3683) or (peg.5420).
- NADP + L-Homoserine ⇌ NADPH + H+ + L-Aspartate4-semialdehyde in the cytosol. L-Homoserine:NADP+ oxidoreductase (EC 1.1.1.3), encoded by (peg.1132) or (peg.3903).
- NAD + L-Homoserine ⇌ NADH + H+ + L-Aspartate4-semialdehyde in the cytosol. L-Homoserine:NAD+ oxidoreductase (EC 1.1.1.3), encoded by (peg.1132) or (peg.3903).
- NAD + Glycerate ⇌ NADH + H+ + Hydroxypyruvate in the cytosol. D-Glycerate:NADP+ 2-oxidoreductase (EC 1.1.1.26), encoded by peg.1027.
- NADP + Glycerate ⇌ NADPH + H+ + Hydroxypyruvate in the cytosol. D-Glycerate:NADP+ 2-oxidoreductase (EC 1.1.1.79), encoded by peg.1027.
- 2-Oxoglutarate + phosphoserine ⇌ L-Glutamate + 3-Phosphonooxypyruvate in the cytosol. 3-Phosphoserine:2-oxoglutarate aminotransferase (EC 2.6.1.52), encoded by peg.4418.
- NAD + 3-Phosphoglycerate ⇌ NADH + H+ + 3-Phosphonooxypyruvate in the cytosol. 3-Phospho-D-glycerate:NAD+ 2-oxidoreductase (EC 1.1.1.95), encoded by (peg.1531) or (peg.2943) or (peg.2677) or (peg.6027) or (peg.1414).
- ATP + L-Homoserine ⇌ ADP + O-Phospho-L-homoserine in the cytosol. ATP:L-homoserine O-phosphotransferase (EC 2.7.1.39), encoded by (peg.83) or (peg.1889).
- H2O + O-Phospho-L-homoserine → Phosphate + H+ + L-Threonine in the cytosol. O-Phospho-L-homoserine phospho-lyase (adding water) (EC 4.2.99.2), encoded by (peg.3905) or (peg.1133).
- L-Threonine → NH3 + 2-Oxobutyrate in the cytosol. L-threonine ammonia-lyase (EC 4.3.1.19), encoded by (peg.6021) or (peg.3159) or (peg.3510).
- ATP + L-Aspartate + H+ ⇌ ADP + 4-Phospho-L-aspartate in the cytosol. ATP:L-aspartate 4-phosphotransferase (EC 2.7.2.4), encoded by peg.4606.
- NADPH + 4-Phospho-L-aspartate → NADP + Phosphate + L-Aspartate4-semialdehyde in the cytosol. L-Aspartate-4-semialdehyde:NADP+ oxidoreductase (phosphorylating) (EC 1.2.1.11), encoded by (peg.2099 and peg.2100) or (peg.1340).
- ATP + Glycerate ⇌ ADP + 3-Phosphoglycerate in the cytosol. ATP:(R)-glycerate 3-phosphotransferase (EC 2.7.1.31), encoded by (peg.1737) or (peg.3446).
- H2O + phosphoserine → Phosphate + L-Serine + H+ in the cytosol. L-O-Phosphoserine phosphohydrolase (EC 3.1.3.3), encoded by (peg.3502) or (peg.6017) or (peg.568) or (peg.4499) or (peg.5995).
- NAD + Choline ⇌ NADH + H+ + Betaine aldehyde in the cytosol. choline dehydrogenase (EC 1.1.1.1), encoded by (peg.3436) or (peg.5881).
- H2O + NADP + Betaine aldehyde ⇌ NADPH + 2 H+ + BET in the cytosol. p-Cumic alcohol:NADP+ oxidoreductase (EC 1.2.1.8), encoded by peg.5880.
- H2O + NAD + Betaine aldehyde ⇌ NADH + 2 H+ + BET in the cytosol. p-cumic alcohol:NAD+ oxidoreductase (EC 1.2.1.8), encoded by peg.5880.

Subsystem: Glycine, serine and threonine metabolism